One subsystem of model (chan-csu/OptForce_Bdoh), a genome-scale metabolic model of an organism or community that the file does not name: 6 reactions and 6 genes.
The model file names no subsystems; reactions are grouped by the subsystem or pathway that their identifiers have in BiGG, VMH, KEGG or MetaCyc, so a group may be only a fragment of its pathway.

reaction | equation | compartment | EC | gene rule | PMID
D-fructose 1,6-diphosphatase | H2O + 1,6-di-O-phosphonato-beta-D-fructofuranose → Phosphate + 6-O-phosphonato-beta-D-fructofuranose | several | - | CLAU_0866 | -
D-Fructose 6-phosphate:D-glyceraldehyde-3-phosphate glycolaldehyde transferase | D-Xylulose5-phosphate + D-Erythrose4-phosphate ⇌ Glyceraldehyde3-phosphate + 6-O-phosphonato-beta-D-fructofuranose | several | - | CLAU_0629 or CLAU_2358 | -
Sedoheptulose-7-phosphate:D-glyceraldehyde-3-phosphate | Glyceraldehyde3-phosphate + Sedoheptulose7-phosphate ⇌ D-Xylulose5-phosphate + ribose-5-phosphate | several | - | CLAU_0629 or CLAU_2358 | -
D-Ribose-5-phosphate ketol-isomerase | ribose-5-phosphate ⇌ D-Ribulose5-phosphate | several | - | CLAU_2278 | -
ATP:D-ribulose-5-phosphate 1-phosphotransferase | ATP + D-Ribulose5-phosphate → H+ + ADP + D-Ribulose 1,5-bisphosphate | several | - | CLAU_2325 | -
D-Ribulose-5-phosphate 3-epimerase | D-Ribulose5-phosphate ⇌ D-Xylulose5-phosphate | several | - | CLAU_3263 | -

Genes: CLAU_2325, CLAU_0866, CLAU_3263, CLAU_2278, CLAU_0629, CLAU_2358

Subsystem: Calvin-Benson-Bassham cycle